A KEGG organism pathway
Organism: Rubrobacter xylanophilus (Prokaryotes > Bacteria > Actinomycetota > Rubrobacter)
Projected from a reference pathway through KEGG orthologs, so not all of it need apply to this organism.

Reaction sequence 1
1) L-Glutamate => N-Acetyl-L-glutamate. Acetyl-CoA + L-Glutamate <=> CoA + N-Acetyl-L-glutamate (R00259, EC 2.3.1.1). Catalysed by amino-acid N-acetyltransferase: Rxyl_2877; glutamate N-acetyltransferase / amino-acid N-acetyltransferase: Rxyl_2886.
2) N-Acetyl-L-glutamate => N-Acetyl-L-glutamate 5-phosphate. ATP + N-Acetyl-L-glutamate <=> ADP + N-Acetyl-L-glutamate 5-phosphate (R02649, EC 2.7.2.8). Catalysed by acetylglutamate kinase: Rxyl_2887.
3) N-Acetyl-L-glutamate 5-phosphate => N-Acetyl-L-glutamate 5-semialdehyde. N-Acetyl-L-glutamate 5-semialdehyde + Orthophosphate + NADP+ <=> N-Acetyl-L-glutamate 5-phosphate + NADPH + H+ (R03443, EC 1.2.1.38). Catalysed by N-acetyl-gamma-glutamyl-phosphate reductase: Rxyl_2885.
4) N-Acetyl-L-glutamate 5-semialdehyde => N-Acetylornithine. N-Acetylornithine + 2-Oxoglutarate <=> N-Acetyl-L-glutamate 5-semialdehyde + L-Glutamate (R02283, EC 2.6.1.11). Catalysed by acetylornithine/N-succinyldiaminopimelate aminotransferase: Rxyl_2888.
5) N-Acetylornithine => L-Ornithine. N-Acetylornithine + H2O <=> Acetate + L-Ornithine (R00669, EC 3.5.1.16). Catalysed by acetylornithine deacetylase: Rxyl_1036. Alternatively: N-Acetylornithine + L-Glutamate <=> L-Ornithine + N-Acetyl-L-glutamate (R02282, EC 2.3.1.35). Catalysed by glutamate N-acetyltransferase / amino-acid N-acetyltransferase: Rxyl_2886.

Reaction sequence 2
1) Oxaloacetate + Acetyl-CoA => Citrate. Citrate + CoA <=> Acetyl-CoA + H2O + Oxaloacetate (R00351, EC 2.3.3.1, 2.3.3.5). Catalysed by citrate synthase: Rxyl_1676, Rxyl_2556, Rxyl_2557; 2-methylcitrate synthase: Rxyl_2401.
2) Citrate => Isocitrate. Citrate <=> cis-Aconitate + H2O (R01325, EC 4.2.1.3). Catalysed by aconitate hydratase A / 2-methylisocitrate dehydratase: Rxyl_0618, Rxyl_2824. Then: Isocitrate <=> cis-Aconitate + H2O (R01900, EC 4.2.1.3). Catalysed by aconitate hydratase A / 2-methylisocitrate dehydratase: Rxyl_0618, Rxyl_2824. Alternatively: Citrate <=> Isocitrate (R01324, EC 4.2.1.3). Catalysed by aconitate hydratase A / 2-methylisocitrate dehydratase: Rxyl_0618, Rxyl_2824.
3) Isocitrate => 2-Oxoglutarate. Isocitrate + NAD+ <=> 2-Oxoglutarate + CO2 + NADH + H+ (R00709, EC 1.1.1.41). Catalysed by isocitrate dehydrogenase (NAD+): Rxyl_1297, Rxyl_2072.

Reaction sequence 3
1) 3-Methyl-2-oxobutanoic acid + Acetyl-CoA => alpha-Isopropylmalate. alpha-Isopropylmalate + CoA <=> Acetyl-CoA + 3-Methyl-2-oxobutanoic acid + H2O (R01213, EC 2.3.3.13). Catalysed by 2-isopropylmalate synthase: Rxyl_3129, Rxyl_3131.
2) alpha-Isopropylmalate => (2R,3S)-3-Isopropylmalate. alpha-Isopropylmalate <=> 2-Isopropylmaleate + H2O (R03968, EC 4.2.1.33). Catalysed by 3-isopropylmalate/(R)-2-methylmalate dehydratase large subunit: Rxyl_0278, Rxyl_1693; 3-isopropylmalate/(R)-2-methylmalate dehydratase small subunit: Rxyl_0279, Rxyl_1692. Then: (2R,3S)-3-Isopropylmalate <=> 2-Isopropylmaleate + H2O (R04001, EC 4.2.1.33). Catalysed by 3-isopropylmalate/(R)-2-methylmalate dehydratase large subunit: Rxyl_0278, Rxyl_1693; 3-isopropylmalate/(R)-2-methylmalate dehydratase small subunit: Rxyl_0279, Rxyl_1692.
3) (2R,3S)-3-Isopropylmalate => 4-Methyl-2-oxopentanoate. (2R,3S)-3-Isopropylmalate + NAD+ <=> (2S)-2-Isopropyl-3-oxosuccinate + NADH + H+ (R04426, EC 1.1.1.85). Catalysed by 3-isopropylmalate dehydrogenase: Rxyl_3130. Then: 4-Methyl-2-oxopentanoate + CO2 <=> (2S)-2-Isopropyl-3-oxosuccinate (R01652). Non-enzymatic.

Reaction sequence 4
1) Pyruvate => (S)-2-Acetolactate. (S)-2-Acetolactate + CO2 <=> 2 Pyruvate (R00226, EC 2.2.1.6). Catalysed by acetolactate synthase I/II/III large subunit: Rxyl_2477, Rxyl_3125.
2) (S)-2-Acetolactate <=> 3-Hydroxy-3-methyl-2-oxobutanoic acid (R05071, EC 1.1.1.86). Catalysed by ketol-acid reductoisomerase: Rxyl_3127.
3) 3-Hydroxy-3-methyl-2-oxobutanoic acid => (R)-2,3-Dihydroxy-3-methylbutanoate. (R)-2,3-Dihydroxy-3-methylbutanoate + NADP+ <=> 3-Hydroxy-3-methyl-2-oxobutanoic acid + NADPH + H+ (R04440, EC 1.1.1.86). Catalysed by ketol-acid reductoisomerase: Rxyl_3127.
  Alternative to steps 2-3: (S)-2-Acetolactate => (R)-2,3-Dihydroxy-3-methylbutanoate. (R)-2,3-Dihydroxy-3-methylbutanoate + NADP+ <=> (S)-2-Acetolactate + NADPH + H+ (R04439, EC 1.1.1.86). Catalysed by ketol-acid reductoisomerase: Rxyl_3127.
4) (R)-2,3-Dihydroxy-3-methylbutanoate => 3-Methyl-2-oxobutanoic acid. (R)-2,3-Dihydroxy-3-methylbutanoate <=> 3-Methyl-2-oxobutanoic acid + H2O (R04441, EC 4.2.1.9). Catalysed by dihydroxy-acid dehydratase: Rxyl_0835, Rxyl_1326.
5) 3-Methyl-2-oxobutanoic acid <=> L-Valine. L-Valine + 2-Oxoglutarate <=> 3-Methyl-2-oxobutanoic acid + L-Glutamate (R01214, EC 2.6.1.42). Catalysed by branched-chain amino acid aminotransferase: Rxyl_0760, Rxyl_3128.
6) New starting compound: 2-Oxobutanoate => (S)-2-Aceto-2-hydroxybutanoate. Pyruvate + 2-Oxobutanoate <=> (S)-2-Aceto-2-hydroxybutanoate + CO2 (R08648, EC 2.2.1.6). Catalysed by acetolactate synthase I/II/III large subunit: Rxyl_2477, Rxyl_3125.
7) (S)-2-Aceto-2-hydroxybutanoate <=> (R)-3-Hydroxy-3-methyl-2-oxopentanoate (R05069, EC 1.1.1.86). Catalysed by ketol-acid reductoisomerase: Rxyl_3127.
8) (R)-3-Hydroxy-3-methyl-2-oxopentanoate => (R)-2,3-Dihydroxy-3-methylpentanoate. (R)-2,3-Dihydroxy-3-methylpentanoate + NADP+ <=> (R)-3-Hydroxy-3-methyl-2-oxopentanoate + NADPH + H+ (R05068, EC 1.1.1.86). Catalysed by ketol-acid reductoisomerase: Rxyl_3127.
9) (R)-2,3-Dihydroxy-3-methylpentanoate => (S)-3-Methyl-2-oxopentanoic acid. (R)-2,3-Dihydroxy-3-methylpentanoate <=> (S)-3-Methyl-2-oxopentanoic acid + H2O (R05070, EC 4.2.1.9). Catalysed by dihydroxy-acid dehydratase: Rxyl_0835, Rxyl_1326.
10) (S)-3-Methyl-2-oxopentanoic acid <=> L-Isoleucine. L-Isoleucine + 2-Oxoglutarate <=> (S)-3-Methyl-2-oxopentanoic acid + L-Glutamate (R02199, EC 2.6.1.42). Catalysed by branched-chain amino acid aminotransferase: Rxyl_0760, Rxyl_3128.

Reaction sequence 5 (genes listed for only part of it)
1) L-Aspartate => 4-Phospho-L-aspartate. ATP + L-Aspartate <=> ADP + 4-Phospho-L-aspartate (R00480, EC 2.7.2.4). Catalysed by aspartate kinase: Rxyl_0098, Rxyl_1090.
2) 4-Phospho-L-aspartate => L-Aspartate 4-semialdehyde. L-Aspartate 4-semialdehyde + Orthophosphate + NADP+ <=> 4-Phospho-L-aspartate + NADPH + H+ (R02291, EC 1.2.1.11). Catalysed by aspartate-semialdehyde dehydrogenase: Rxyl_1092.
3) L-Aspartate 4-semialdehyde => L-2,4-Diaminobutanoate. L-Glutamate + L-Aspartate 4-semialdehyde <=> 2-Oxoglutarate + L-2,4-Diaminobutanoate (R06977, EC 2.6.1.76). Catalysed by diaminobutyrate-2-oxoglutarate transaminase: Rxyl_0412.
4) L-2,4-Diaminobutanoate => N(gamma)-Acetyldiaminobutyrate. Reaction R06978. No gene is listed for this step.
5) N(gamma)-Acetyldiaminobutyrate => Ectoine. Reaction R06979. No gene is listed for this step.

Reaction sequence 6 (genes listed for only part of it)
1) Pyruvate => (R)-2-Methylmalate. Reaction R07399. No gene is listed for this step.
2) (R)-2-Methylmalate => 2-Methylmaleate. (R)-2-Methylmalate <=> 2-Methylmaleate + H2O (R03896, EC 4.2.1.35). Catalysed by 3-isopropylmalate/(R)-2-methylmalate dehydratase large subunit: Rxyl_0278, Rxyl_1693; 3-isopropylmalate/(R)-2-methylmalate dehydratase small subunit: Rxyl_0279, Rxyl_1692.
3) 2-Methylmaleate => D-erythro-3-Methylmalate. 2-Methylmaleate + H2O <=> D-erythro-3-Methylmalate (R03898, EC 4.2.1.35). Catalysed by 3-isopropylmalate/(R)-2-methylmalate dehydratase large subunit: Rxyl_0278, Rxyl_1693; 3-isopropylmalate/(R)-2-methylmalate dehydratase small subunit: Rxyl_0279, Rxyl_1692.
4) D-erythro-3-Methylmalate => 2-Oxobutanoate. 2-Oxobutanoate + CO2 + NADH + H+ <=> D-erythro-3-Methylmalate + NAD+ (R00994, EC 1.1.1.85). Catalysed by 3-isopropylmalate dehydrogenase: Rxyl_3130.

Further reactions
  2-Oxoglutarate => Succinyl-CoA. 2-Oxoglutarate + CoA + NAD+ <=> Succinyl-CoA + CO2 + NADH + H+ (R08549, EC 1.2.1.105). Catalysed by 2-oxoglutarate dehydrogenase E1 component: Rxyl_2535; dihydrolipoyl dehydrogenase: Rxyl_2549; 2-oxoglutarate dehydrogenase E2 component (dihydrolipoamide succinyltransferase): Rxyl_2534.
  2-Oxoadipate => Glutaryl-CoA. 2-Oxoadipate + CoA + NAD+ <=> Glutaryl-CoA + CO2 + NADH + H+ (R01933, EC 1.2.1.-). Catalysed by dihydrolipoyl dehydrogenase: Rxyl_2549; 2-oxoglutarate dehydrogenase E2 component (dihydrolipoamide succinyltransferase): Rxyl_2534.
  2-Oxoadipate <=> L-2-Aminoadipate. L-2-Aminoadipate + 2-Oxoglutarate <=> 2-Oxoadipate + L-Glutamate (R01939, EC 2.6.1.39). Catalysed by 2-aminoadipate transaminase: Rxyl_2328.
  Pyruvate => Acetyl-CoA. Pyruvate + CoA + NAD+ <=> Acetyl-CoA + CO2 + NADH + H+ (R00209, EC 1.2.1.104). Catalysed by pyruvate dehydrogenase E1 component subunit alpha: Rxyl_2325; pyruvate dehydrogenase E1 component subunit beta: Rxyl_2324; dihydrolipoyl dehydrogenase: Rxyl_2549; pyruvate dehydrogenase E2 component (dihydrolipoyllysine-residue acetyltransferase): Rxyl_0350, Rxyl_2405.
  Pyruvate => Acetyl-CoA. 2 Reduced ferredoxin + Acetyl-CoA + CO2 + 2 H+ <=> 2 Oxidized ferredoxin + Pyruvate + CoA (R01196, EC 1.2.7.1). Catalysed by pyruvate ferredoxin oxidoreductase alpha subunit: Rxyl_0920; pyruvate ferredoxin oxidoreductase beta subunit: Rxyl_0921; pyruvate ferredoxin oxidoreductase delta subunit: Rxyl_0919.
  3-Methyl-2-oxobutanoic acid => 2-Methylpropanoyl-CoA. 3-Methyl-2-oxobutanoic acid + CoA + NAD+ <=> 2-Methylpropanoyl-CoA + CO2 + NADH + H+ (R01210, EC 1.2.1.25). Catalysed by 2-oxoisovalerate dehydrogenase E1 component subunit alpha: Rxyl_2480; 2-oxoisovalerate dehydrogenase E1 component subunit beta: Rxyl_2479; dihydrolipoyl dehydrogenase: Rxyl_2549; 2-oxoisovalerate dehydrogenase E2 component (dihydrolipoyl transacylase): Rxyl_2478.
  2-Oxobutanoate => Propanoyl-CoA. 2 Oxidized ferredoxin + 2-Oxobutanoate + CoA <=> 2 Reduced ferredoxin + Propanoyl-CoA + CO2 + 2 H+ (R01199, EC 1.2.7.1). Catalysed by pyruvate ferredoxin oxidoreductase alpha subunit: Rxyl_0920; pyruvate ferredoxin oxidoreductase beta subunit: Rxyl_0921; pyruvate ferredoxin oxidoreductase delta subunit: Rxyl_0919.
  2-Oxobutanoate <=> (S)-2-Aminobutanoate. (S)-2-Aminobutanoate + 2-Oxoglutarate <=> 2-Oxobutanoate + L-Glutamate (R10991, EC 2.6.1.42). Catalysed by branched-chain amino acid aminotransferase: Rxyl_0760, Rxyl_3128.
  (S)-3-Methyl-2-oxopentanoic acid => (S)-2-Methylbutanoyl-CoA. (S)-3-Methyl-2-oxopentanoic acid + CoA + NAD+ <=> (S)-2-Methylbutanoyl-CoA + CO2 + NADH + H+ (R03171, EC 1.2.1.25). Catalysed by 2-oxoisovalerate dehydrogenase E1 component subunit alpha: Rxyl_2480; 2-oxoisovalerate dehydrogenase E1 component subunit beta: Rxyl_2479; dihydrolipoyl dehydrogenase: Rxyl_2549; 2-oxoisovalerate dehydrogenase E2 component (dihydrolipoyl transacylase): Rxyl_2478.
  alpha-Isopropylmalate => (2R,3S)-3-Isopropylmalate. (2R,3S)-3-Isopropylmalate <=> alpha-Isopropylmalate (R10170, EC 4.2.1.33). Catalysed by 3-isopropylmalate/(R)-2-methylmalate dehydratase large subunit: Rxyl_0278, Rxyl_1693; 3-isopropylmalate/(R)-2-methylmalate dehydratase small subunit: Rxyl_0279, Rxyl_1692.
  (2R,3S)-3-Isopropylmalate => 4-Methyl-2-oxopentanoate. (2R,3S)-3-Isopropylmalate + NAD+ <=> 4-Methyl-2-oxopentanoate + CO2 + NADH + H+ (R10052, EC 1.1.1.85). Catalysed by 3-isopropylmalate dehydrogenase: Rxyl_3130.
  4-Methyl-2-oxopentanoate <=> L-Leucine. L-Leucine + 2-Oxoglutarate <=> 4-Methyl-2-oxopentanoate + L-Glutamate (R01090, EC 2.6.1.42). Catalysed by branched-chain amino acid aminotransferase: Rxyl_0760, Rxyl_3128.
  4-Methyl-2-oxopentanoate => 3-Methylbutanoyl-CoA. 4-Methyl-2-oxopentanoate + CoA + NAD+ <=> 3-Methylbutanoyl-CoA + CO2 + NADH + H+ (R01651, EC 1.2.1.25). Catalysed by 2-oxoisovalerate dehydrogenase E1 component subunit alpha: Rxyl_2480; 2-oxoisovalerate dehydrogenase E1 component subunit beta: Rxyl_2479; dihydrolipoyl dehydrogenase: Rxyl_2549; 2-oxoisovalerate dehydrogenase E2 component (dihydrolipoyl transacylase): Rxyl_2478.
  L-Alanine <=> Pyruvate. L-Alanine + Glyoxylate <=> Pyruvate + Glycine (R00369, EC 2.6.1.44, 2.6.1.-). Catalysed by alanine-glyoxylate transaminase / serine-glyoxylate transaminase / serine-pyruvate transaminase: Rxyl_0923; 2-aminoadipate transaminase: Rxyl_2328.
  2-(2'-Methylthio)ethylmalic acid <=> 3-(2'-Methylthio)ethylmalic acid (R08620, EC 4.2.1.170). Catalysed by 3-isopropylmalate/(R)-2-methylmalate dehydratase large subunit: Rxyl_0278, Rxyl_1693.
  Links 2-Oxo-5-methylthiopentanoic acid and Homomethionine. 2-Oxo-5-methylthiopentanoic acid + L-Amino acid <=> Homomethionine + 2-Oxo acid (R08622, EC 2.6.1.-). Catalysed by branched-chain amino acid aminotransferase: Rxyl_0760, Rxyl_3128.
  2-(3'-Methylthio)propylmalic acid <=> 3-(3'-Methylthio)propylmalic acid (R08624, EC 4.2.1.170). Catalysed by 3-isopropylmalate/(R)-2-methylmalate dehydratase large subunit: Rxyl_0278, Rxyl_1693.
  Links 2-Oxo-6-methylthiohexanoic acid and Dihomomethionine. 2-Oxo-6-methylthiohexanoic acid + L-Amino acid <=> Dihomomethionine + 2-Oxo acid (R08626, EC 2.6.1.-). Catalysed by branched-chain amino acid aminotransferase: Rxyl_0760, Rxyl_3128.
  2-(4'-Methylthio)butylmalic acid <=> 3-(4'-Methylthio)butylmalic acid (R08628, EC 4.2.1.170). Catalysed by 3-isopropylmalate/(R)-2-methylmalate dehydratase large subunit: Rxyl_0278, Rxyl_1693.
  2-(5'-Methylthio)pentylmalic acid <=> 3-(5'-Methylthio)pentylmalic acid (R08634, EC 4.2.1.170). Catalysed by 3-isopropylmalate/(R)-2-methylmalate dehydratase large subunit: Rxyl_0278, Rxyl_1693.
  2-(6'-Methylthio)hexylmalic acid <=> 3-(6'-Methylthio)hexylmalic acid (R08641, EC 4.2.1.170). Catalysed by 3-isopropylmalate/(R)-2-methylmalate dehydratase large subunit: Rxyl_0278, Rxyl_1693.
  2-(7'-Methylthio)heptylmalic acid <=> 3-(7'-Methylthio)heptylmalic acid (R08645, EC 4.2.1.170). Catalysed by 3-isopropylmalate/(R)-2-methylmalate dehydratase large subunit: Rxyl_0278, Rxyl_1693.

Name of this pathway: 2-Oxocarboxylic acid metabolism - Rubrobacter xylanophilus
KEGG pathway rxy01210
Class: Pathway map

2-Oxocarboxylic acids, also called 2-oxo acids and alpha-keto acids, are the most elementary set of metabolites that includes pyruvate (2-oxopropanoate), 2-oxobutanoate, oxaloacetate (2-oxosuccinate) and 2-oxoglutarate. This diagram illustrates the architecture of chain extension and modification reaction modules for 2-oxocarboxylic acids. The chain extension module RM001 is a tricarboxylic pathway where acetyl-CoA derived carbon is used to extend the chain length by one. The chain modification modules RM002 (including RM032) and RM033, together with a reductive amination step (RC00006 or RC00036), generate basic and branched-chain amino acids, respectively. The modification module RM030 is used in the biosynthesis of glucosinolates, a class of plant secondary metabolites, for conversion to oxime followed by addition of thio-glucose moiety. Furthermore, the chain extension from 2-oxoadipate to 2-oxosuberate is followed by coenzyme B biosynthesis in methonogenic archaea.

Modules complete in this genome
  Ornithine biosynthesis, glutamate => ornithine (M00028)
  Citrate cycle, first carbon oxidation, oxaloacetate => 2-oxoglutarate (M00010)
  Leucine biosynthesis, 2-oxoisovalerate => 2-oxoisocaproate (M00432)
  Pyruvate oxidation, pyruvate => acetyl-CoA (M00307)
